382_genome (pavan-kumar-s/community_modelling): L-lysine biosynthesis V
Organism: an organism or community that the file does not name
5 reactions and 2 genes.

1. Isocitrate:NAD+ oxidoreductase (decarboxylating) (rxn00505_c0), EC 1.1.1.87, 1.1.1.286
   NAD + Isocitrate => CO2 + NADH + 2-Oxoglutarate  (cytosol)
   Genes: NODE_1_3368821_3367751

2. L-2-Aminoadipate:2-oxoglutarate aminotransferase (rxn01423_c0), EC 2.6.1.39
   2-Oxoglutarate + L-2-Aminoadipate <=> L-Glutamate + 2-Oxoadipate  (cytosol)
   Genes: NODE_1_1275040_1276317

3. (1R,2S)-1-hydroxybutane-1,2,4-tricarboxylate:NAD+ oxidoreductase (decarboxylating) (rxn01419_c0), EC 1.1.1.87, 1.1.1.286
   NAD + Homoisocitrate => CO2 + NADH + 2-Oxoadipate  (cytosol)
   Genes: NODE_1_3368821_3367751

4. Isocitrate:NAD+ oxidoreductase (decarboxylating) (rxn15056_c0), EC 1.1.1.87, 1.1.1.286
   NAD + D-threo-Isocitric acid => CO2 + NADH + 2-Oxoglutarate  (cytosol)
   Genes: NODE_1_3368821_3367751

5. Isocitrate:NAD+ oxidoreductase (decarboxylating) (rxn15057_c0), EC 1.1.1.87, 1.1.1.286
   NAD + D-erythro-Isocitric acid => CO2 + NADH + 2-Oxoglutarate  (cytosol)
   Genes: NODE_1_3368821_3367751

Genes: NODE_1_3368821_3367751, NODE_1_1275040_1276317